One subsystem of SRR9220342.asm1 (Gibbons-Lab/2021_microbiome_course_data), a genome-scale metabolic model of an organism or community that the file does not name: 4 reactions and 3 genes.
The model file names no subsystems; reactions are grouped by the subsystem or pathway that their identifiers have in BiGG, VMH, KEGG or MetaCyc, so a group may be only a fragment of its pathway.

1. Dehydrogluconokinase, EC 2.7.1.13
   2-Dehydro-D-gluconate + ATP + 2 H+ => 6-Phospho-2-dehydro-D-gluconate + ADP  (cytosol)
   Genes: k141_38_69

2. Phosphogluconate 2 dehydrogenase, EC 1.1.1.43
   6-Phospho-2-dehydro-D-gluconate + NADPH <=> 6-Phospho-D-gluconate + 2 H+ + NADP+  (cytosol)
   Genes: k141_117_16

3. Gluconate 2 dehydrogenase  periplasm
   D-Gluconate [periplasm] + Ubiquinone-8 [cytosol] <=> 2-Dehydro-D-gluconate [periplasm] + Ubiquinol-8 [cytosol]

4. PDH2
   CoA + FMN C17H19N4O9P + H+ + Pyruvate => Acetyl-CoA + CO2 + Reduced FMN  (cytosol)
   Genes: k141_31_102

Subsystem: Glycolysis